Phenylalanine, tyrosine and tryptophan biosynthesis in Homo sapiens
Subsystem of blankName (saracardoso/Metabolic_Models), a genome-scale metabolic model of Homo sapiens. It holds 106 reactions and 109 genes.

1. MAR03940, EC 1.14.16.1
   O2 + phenylalanine + tetrahydrobiopterin -> dihydrobiopterin + H2O + tyrosine  (cytosol)
   Genes: PAH
   Evidence: PMID 3298976, 4074362 Closed in the default model.

2. MAR06728, EC 1.14.16.2
   O2 + tetrahydrobiopterin + tyrosine -> dihydrobiopterin + H2O + L-dopa  (cytosol)
   Genes: TH Closed in the default model.

3. MAR06730, EC 2.1.1.6
   L-dopa + SAM -> 3-O-methyldopa + H+ + SAH  (cytosol)
   Genes: COMT or LRRC51 or TOMT
   Evidence: PMID 12075857

4. MAR06731, EC 4.1.1.28
   H+ + L-dopa -> CO2 + dopamine  (cytosol)
   Genes: DDC

5. MAR06734
   H2O + salsolinol <-> acetaldehyde + dopamine  (cytosol)
   Evidence: PMID 8891913, 10556560, 8891913, 10556560, 8891913, 10556560

6. MAR06765
   3-methoxytyramine + acetaldehyde -> H2O + N-methylsalsolinol  (cytosol)
   Evidence: PMID 8891913, 10556560, 8891913, 8891913, 10556560, 10556560 Closed in the default model.

7. MAR06741, EC 1.14.17.1
   ascorbate + dopamine + O2 -> dehydroascorbic acid + H2O + noradrenaline  (cytosol)
   Genes: DBH

8. MAR06743, EC 2.1.1.28
   noradrenaline + SAM -> adrenaline + H+ + SAH  (cytosol)
   Genes: PNMT

9. MAR06745, EC 1.4.3.4
   adrenaline + H2O + O2 -> 3,4-dihydroxymandelaldehyde + H2O2 + methylamine  (cytosol)
   Genes: MAOB or MAOA Closed in the default model.

10. MAR06753, EC 1.2.1.5
   3,4-dihydroxymandelaldehyde + H2O + NAD+ -> 3,4-dihydroxymandelate + 2 H+ + NADH  (cytosol)
   Genes: ALDH3B1 or ALDH3A1 or ALDH3B2 or ALDH1A3
   Evidence: PMID 10424772, 11958479, 3466164

11. MAR06755, EC 2.1.1.6
   3,4-dihydroxymandelate + SAM -> H+ + SAH + vanillylmandelate  (cytosol)
   Genes: COMT or LRRC51 or TOMT Closed in the default model.

12. MAR06754, EC 1.2.1.5
   3,4-dihydroxymandelaldehyde + H2O + NADP+ -> 3,4-dihydroxymandelate + 2 H+ + NADPH  (cytosol)
   Genes: ALDH3B1 or ALDH3A1 or ALDH3B2 or ALDH1A3
   Evidence: PMID 11790142, 12604221 Closed in the default model.

13. MAR06756, EC 1.1.1.1
   3,4-dihydroxymandelaldehyde + H+ + NADH <-> 3,4-dihydroxyphenylethyleneglycol + NAD+  (cytosol)
   Genes: ADHFE1 or ADH6 or ADH1A or ADH7 or ADH1B or ADH5 or ADH4 or ADH1C

14. MAR06746, EC 2.1.1.6
   adrenaline + SAM -> H+ + L-metanephrine + SAH  (cytosol)
   Genes: COMT or LRRC51 or TOMT

15. MAR06747, EC 1.4.3.4
   H2O + L-metanephrine + O2 -> 3-methoxy-4-hydroxyphenylglycolaldehyde + H2O2 + methylamine  (cytosol)
   Genes: MAOB or MAOA

16. MAR06748, EC 1.2.1.5
   3-methoxy-4-hydroxyphenylglycolaldehyde + H2O + NAD+ -> 2 H+ + NADH + vanillylmandelate  (cytosol)
   Genes: ALDH3B1 or ALDH3A1 or ALDH3B2 or ALDH1A3
   Evidence: PMID 17379813, 18621017

17. MAR06749, EC 1.2.1.5
   3-methoxy-4-hydroxyphenylglycolaldehyde + H2O + NADP+ -> 2 H+ + NADPH + vanillylmandelate  (cytosol)
   Genes: ALDH3B1 or ALDH3A1 or ALDH3B2 or ALDH1A3
   Evidence: PMID 17379813, 18621017 Closed in the default model.

18. MAR06750, EC 2.1.1.6
   noradrenaline + SAM -> H+ + normetanephrine + SAH  (cytosol)
   Genes: COMT or LRRC51 or TOMT

19. MAR06751, EC 1.4.3.4
   H2O + normetanephrine + O2 -> 3-methoxy-4-hydroxyphenylglycolaldehyde + H+ + H2O2 + NH3  (cytosol)
   Genes: MAOB or MAOA Closed in the default model.

20. MAR06752, EC 1.4.3.4
   H2O + noradrenaline + O2 -> 3,4-dihydroxymandelaldehyde + H+ + H2O2 + NH3  (cytosol)
   Genes: MAOB or MAOA

21. MAR06758, EC 1.4.3.4, 1.4.3.6, 1.4.3.21, 1.4.3.22
   dopamine + H2O + O2 -> 3,4-dihydroxyphenylacetaldehyde + H+ + H2O2 + NH3  (cytosol)
   Genes: AOC1 or MAOB or AOC3 or AOC2 or MAOA

22. MAR06760, EC 1.2.1.5
   3,4-dihydroxyphenylacetaldehyde + H2O + NAD+ -> 3,4-dihydroxyphenylacetate + 2 H+ + NADH  (cytosol)
   Genes: ALDH3B1 or ALDH3A1 or ALDH3B2 or ALDH1A3

23. MAR06762, EC 2.1.1.6
   3,4-dihydroxyphenylacetate + SAM -> H+ + homovanillate + SAH  (cytosol)
   Genes: COMT or LRRC51 or TOMT

24. MAR06761, EC 1.2.1.5
   3,4-dihydroxyphenylacetaldehyde + H2O + NADP+ -> 3,4-dihydroxyphenylacetate + 2 H+ + NADPH  (cytosol)
   Genes: ALDH3B1 or ALDH3A1 or ALDH3B2 or ALDH1A3 Closed in the default model.

25. MAR06763, EC 2.1.1.6
   dopamine + SAM -> 3-methoxytyramine + H+ + SAH  (cytosol)
   Genes: COMT or LRRC51 or TOMT

26. MAR06764, EC 1.4.3.4
   3-methoxytyramine + H2O + O2 -> 3-methoxy-4-hydroxyphenylacetaldehyde + H+ + H2O2 + NH3  (cytosol)
   Genes: MAOB or MAOA Closed in the default model.

27. MAR06766, EC 1.2.1.5
   3-methoxy-4-hydroxyphenylacetaldehyde + H2O + NAD+ -> 2 H+ + homovanillate + NADH  (cytosol)
   Genes: ALDH3B1 or ALDH3A1 or ALDH3B2 or ALDH1A3
   Evidence: PMID 17379813, 18621017 Closed in the default model.

28. MAR06767, EC 1.2.1.5
   3-methoxy-4-hydroxyphenylacetaldehyde + H2O + NADP+ -> 2 H+ + homovanillate + NADPH  (cytosol)
   Genes: ALDH3B1 or ALDH3A1 or ALDH3B2 or ALDH1A3
   Evidence: PMID 1898068 Closed in the default model.

29. MAR06808, EC 1.11.1.7
   dopamine + H2O2 -> dopamine-O-quinone + 2 H2O  (cytosol)
   Genes: PRDX6 or EPX or PXDN or PXDNL or LPO
   Evidence: PMID 9164836 Closed in the default model.

30. MAR06813, EC 1.11.1.7, 1.11.1.8, 1.11.2.2
   dopamine-O-quinone + H2O2 -> dopaminochrome + H+ + 2 H2O  (cytosol)
   Genes: MPO or TPO or PRDX6 or EPX or LPO Closed in the default model.

31. MAR06817, EC 1.6.5.5
   dopaminochrome + H+ + NADPH <-> leukoaminochrome + NADP+  (cytosol)
   Genes: CRYZ
   Evidence: PMID 9164836

32. MAR06729, EC 1.14.18.1
   2 H+ + O2 + tyrosine -> H2O + L-dopa  (cytosol)
   Genes: TYR Closed in the default model.

33. MAR06768, EC 2.6.1.1, 2.6.1.5, 2.6.1.57
   AKG + tyrosine -> 4-hydroxyphenylpyruvate + glutamate  (cytosol)
   Genes: GOT1 or GOT2 or TAT
   Evidence: PMID 15865, 3207426, 4396841, 7719646, 7999802

34. MAR06772, EC 1.13.11.27
   4-hydroxyphenylpyruvate + O2 -> CO2 + homogentisate  (cytosol)
   Genes: HPD
   Evidence: PMID 2014797, 3037254, 4627454 Closed in the default model.

35. MAR06774, EC 1.13.11.5
   homogentisate + O2 -> 4-maleylacetoacetate + H+  (cytosol)
   Genes: HGD
   Evidence: PMID 7705358, 9244427

36. MAR06776, EC 5.2.1.2
   4-maleylacetoacetate -> fumarylacetoacetate  (cytosol)
   Genes: GSTZ1

37. MAR06778, EC 3.7.1.2
   fumarylacetoacetate + H2O -> acetoacetate + fumarate + H+  (cytosol)
   Genes: FAH
   Evidence: PMID 8364576

38. MAR06782, EC 1.1.1.222, 1.1.1.237
   4-hydroxyphenylpyruvate + H+ + NADH -> 4-hydroxyphenyllactate + NAD+  (cytosol) Closed in the default model.

39. MAR06783
   4-hydroxyphenyllactate -> 4-coumarate + H2O  (cytosol) Closed in the default model.

40. MAR06784, EC 6.2.1.12
   4-coumarate + ATP + CoA -> 4-coumaroyl-CoA + AMP + PPi  (cytosol) Closed in the default model.

41. MAR06785
   4-coumaroyl-CoA + CoA + H2O + NAD+ -> 4-hydroxybenzoyl-CoA + acetyl-CoA + H+ + NADH  (cytosol) Closed in the default model.

42. MAR06786, EC 3.1.2.23
   4-hydroxybenzoyl-CoA + H2O -> 4-hydroxybenzoate + CoA + H+  (cytosol) Closed in the default model.

43. MAR04222, EC 2.6.1.7
   4-hydroxy-2-quinolinecarboxylic acid + glutamate + H2O <-> AKG + kynurenine  (cytosol)
   Genes: AADAT or KYAT3 or KYAT1
   Evidence: PMID 10756023, 10756023

44. MAR04244, EC 2.6.1.7
   3-hydroxy-L-kynurenine + AKG -> 4-(2-amino-3-hydroxyphenyl)-2,4-dioxobutanoate + glutamate  (cytosol)
   Genes: AADAT or KYAT3 or KYAT1
   Evidence: PMID 1017797 Closed in the default model.

45. MAR04245
   4-(2-amino-3-hydroxyphenyl)-2,4-dioxobutanoate -> H2O + xanthurenate  (cytosol)
   Evidence: PMID 18124509, 6027578 Closed in the default model.

46. MAR04246, EC 2.6.1.7
   3-hydroxy-L-kynurenine + AKG <-> glutamate + H2O + xanthurenate  (cytosol)
   Genes: AADAT or KYAT3 or KYAT1
   Evidence: PMID 10559215, 8908429

47. MAR06725, EC 2.6.1.1, 2.6.1.5, 2.6.1.57
   AKG + phenylalanine <-> glutamate + phenylpyruvate  (cytosol)
   Genes: GOT1 or GOT2 or TAT

48. MAR06726, EC 1.13.11.27
   O2 + phenylpyruvate -> 2-hydroxyphenylacetate + CO2  (cytosol)
   Genes: HPD

49. MAR04220, EC 1.14.13.9
   3-hydroxy-L-kynurenine + H2O + NADP+ <-> H+ + kynurenine + NADPH + O2  (cytosol)
   Genes: KMO

50. MAR04224, EC 3.7.1.3
   H2O + kynurenine -> alanine + anthranilate + H+  (cytosol)
   Genes: KYNU
   Evidence: PMID 12850267, 2243296, 2732805, 377059, 501446, 6027578, 6466295

51. MAR06720
   2 H+ + kynurenine + UDP-glucuronate -> 3-hydroxykynurenine-O-beta-D-glucoside + UDP  (cytosol) Closed in the default model.

52. MAR06721, EC 3.5.4.-
   3-hydroxykynurenine-O-beta-D-glucoside + NADH -> 4-(2-amino-3-hydroxyphenyl)-4-oxobutanoic acid-O-glucoside + NAD+ + NH3  (cytosol)
   Evidence: PMID 10409626 Closed in the default model.

53. MAR06770, EC 1.4.3.2
   H2O + O2 + tyrosine -> 4-hydroxyphenylpyruvate + H+ + H2O2 + NH3  (cytosol)
   Genes: IL4I1
   Evidence: PMID 15865, 3207426, 4396841, 7719646, 7999802

54. MAR06787, EC 4.1.1.28
   H+ + tyrosine -> CO2 + tyramine  (cytosol)
   Genes: DDC

55. MAR06789, EC 1.4.3.4, 1.4.3.21
   H2O + O2 + tyramine -> 4-hydroxyphenylacetaldehyde + H+ + H2O2 + NH3  (cytosol)
   Genes: AOC1 or MAOB or AOC3 or AOC2 or MAOA

56. MAR06790, EC 1.2.1.5
   4-hydroxyphenylacetaldehyde + H2O + NAD+ -> 4-hydroxyphenylacetate + 2 H+ + NADH  (cytosol)
   Genes: ALDH3B1 or ALDH3A1 or ALDH3B2 or ALDH1A3

57. MAR06791, EC 1.2.1.5
   4-hydroxyphenylacetaldehyde + H2O + NADP+ -> 4-hydroxyphenylacetate + 2 H+ + NADPH  (cytosol)
   Genes: ALDH3B1 or ALDH3A1 or ALDH3B2 or ALDH1A3 Closed in the default model.

58. MAR06874, EC 1.14.18.1
   O2 + tyrosine -> H2O + L-dopaquinone  (cytosol)
   Genes: TYR Closed in the default model.

59. MAR06876
   2-carboxy-2,3-dihydro-5,6-dihydroxyindole + L-dopaquinone -> L-dopa + L-dopachrome  (cytosol)
   Evidence: PMID 11744399 Closed in the default model.

60. MAR06888, EC 5.3.3.12
   L-dopachrome -> 5,6-dihydroxyindole-2-carboxylate  (cytosol)
   Genes: DCT Closed in the default model.

61. MAR04214, EC 1.13.11.11, 1.13.11.52
   O2 + tryptophan -> L-formylkynurenine  (cytosol)
   Genes: IDO1 or TDO2 or IDO2
   Evidence: PMID 10564724, 446865, 7514170 Closed in the default model.

62. MAR04216, EC 3.5.1.49, 3.5.1.9
   H2O + L-formylkynurenine -> formate + H+ + kynurenine  (cytosol)
   Genes: AFMID Closed in the default model.

63. MAR04218, EC 3.7.1.3
   H2O + L-formylkynurenine -> alanine + formylanthranilate + H+  (cytosol)
   Genes: KYNU
   Evidence: PMID 11354681, 162555, 17334708, 1772066 Closed in the default model.

64. MAR04219, EC 3.5.1.9
   formylanthranilate + H2O -> anthranilate + formate + H+  (cytosol)
   Genes: AFMID
   Evidence: PMID 4140137, 4190298 Closed in the default model.

65. MAR04225, EC 3.7.1.3
   3-hydroxy-L-kynurenine + H2O -> 3-hydroxyanthranilate + alanine  (cytosol)
   Genes: KYNU

66. MAR04231, EC 4.1.1.45
   2-amino-3-carboxymuconate semialdehyde + H+ -> 2-aminomuconate semialdehyde + CO2  (cytosol)
   Genes: ACMSD
   Evidence: PMID 12140278

67. MAR04232
   2-aminomuconate semialdehyde <-> H+ + H2O + picolinic acid  (cytosol)
   Evidence: PMID 9291104

68. MAR04233, EC 1.2.1.32
   2-aminomuconate semialdehyde + H2O + NAD+ -> 2-aminomuconate + 2 H+ + NADH  (cytosol) Closed in the default model.

69. MAR04235, EC 1.5.1.-
   2-aminomuconate + H2O + NADPH -> 2-oxoadipate + NADP+ + NH3  (cytosol) Closed in the default model.

70. MAR04242, EC 1.3.8.6
   glutaryl-CoA + H+ + ubiquinone -> CO2 + crotonyl-CoA + ubiquinol  (mitochondria)
   Genes: GCDH
   Evidence: PMID 3081514

71. MAR04243, EC 1.3.8.6
   FAD + glutaryl-CoA + H+ -> CO2 + crotonyl-CoA + FADH2  (mitochondria)
   Genes: GCDH

72. MAR06707, EC 4.1.1.28
   H+ + tryptophan -> CO2 + tryptamine  (cytosol)
   Genes: DDC

73. MAR06713, EC 1.4.3.4, 1.4.3.22
   H2O + O2 + tryptamine -> H+ + H2O2 + indole-3-acetaldehyde + NH3  (cytosol)
   Genes: AOC1 or MAOB or MAOA

74. MAR06714, EC 1.2.1.3
   H2O + indole-3-acetaldehyde + NAD+ -> 2 H+ + indoleacetate + NADH  (cytosol)
   Genes: ALDH3A2 or ALDH2 or ALDH1B1 or ALDH9A1 or ALDH7A1

75. MAR06716, EC 1.13.11.52
   5-hydroxy-L-tryptophan + O2 -> 5-hydroxy-N-formylkynurenine  (cytosol)
   Genes: IDO1 or IDO2 Closed in the default model.

76. MAR06717, EC 3.5.1.9
   5-hydroxy-N-formylkynurenine + H2O -> 5-hydroxykynurenine + formate + H+  (cytosol)
   Genes: AFMID Closed in the default model.

77. MAR06718, EC 4.1.1.28
   5-hydroxykynurenine + H+ -> 5-hydroxykynurenamine + CO2  (cytosol)
   Genes: DDC Closed in the default model.

78. MAR06719, EC 1.4.3.4
   5-hydroxykynurenamine + O2 -> 4,6-dihydroxyquinoline + H+ + H2O2 + NH3  (cytosol)
   Genes: MAOB or MAOA Closed in the default model.

79. MAR06736, EC 2.1.1.6
   salsolinol + SAM -> H+ + N-methylsalsolinol + SAH  (cytosol)
   Genes: COMT or LRRC51 or TOMT
   Evidence: PMID 10556560, 8891913, 10556560, 8891913, 10556560, 8891913, 10556560, 8891913 Closed in the default model.

80. MAR06738
   H2O + salsolinol-1-carboxylate -> dopamine + pyruvate  (cytosol)
   Evidence: PMID 10556560, 10556560, 8891914, 8891914, 8891914, 10556560 Closed in the default model.

81. MAR06740, EC 4.1.1.28
   salsolinol-1-carboxylate -> 1,2-dehydrosalsolinol + CO2 + 2 H+  (cytosol)
   Genes: DDC
   Evidence: PMID 10556560, 8891913, 10556560, 8891913, 10556560, 8891913, 10556560, 8891913 Closed in the default model.

82. MAR06742
   4,6,7-trihydroxy-1,2,3,4-tetrahydroisoquinoline + H2O -> formaldehyde + noradrenaline  (cytosol)
   Evidence: PMID 8891913 Closed in the default model.

83. MAR06807
   6,7-dihydroxy-1,2,3,4-tetrahydroisoquinoline + H2O -> dopamine + formaldehyde  (cytosol)
   Evidence: PMID 8891913 Closed in the default model.

84. MAR06811, EC 2.5.1.18
   5-S-glutathionyl-dopamine -> dopamine-O-quinone + GSH  (cytosol)
   Genes: MGST1 or GSTO2 or GSTP1 or MGST2 or GSTT2 or GSTZ1 or GSTT2B or GSTM1 or GSTM5 or GSTM3 or MGST3 or GSTO1 or HPGDS or GSTM4 or GSTA4 or GSTA3 or GSTA5 or GSTK1 or GSTM2 or GSTA1 or GSTA2
   Evidence: PMID 9164836, 10903891 Closed in the default model.

85. MAR06849, EC 1.97.1.10
   3,5-diiodo-L-thyronine + NADPH -> 3-monoiodo-L-thyronine + iodide + NADP+  (endoplasmic reticulum)
   Genes: DIO2 or DIO1 Closed in the default model.

86. MAR06841, EC 1.97.1.10
   3,5-diiodo-L-thyronine + iodide + NADP+ -> NADPH + triiodothyronine  (endoplasmic reticulum)
   Genes: DIO2 or DIO1 Closed in the default model.

87. MAR06875
   2-carboxy-2,3-dihydro-5,6-dihydroxyindole + H+ -> L-dopaquinone  (cytosol)
   Evidence: PMID 11744399 Closed in the default model.

88. MAR06877
   5-S-cysteinyldopa -> cysteine + L-dopaquinone  (cytosol)
   Evidence: PMID 8931873, 8819121, 8819121, 8931873, 8819121, 8931873 Closed in the default model.

89. MAR06883, EC 2.5.1.18
   5-S-glutathionyl-L-dopa -> GSH + L-dopaquinone  (cytosol)
   Genes: MGST1 or GSTO2 or GSTP1 or MGST2 or GSTT2 or GSTZ1 or GSTT2B or GSTM1 or GSTM5 or GSTM3 or MGST3 or GSTO1 or HPGDS or GSTM4 or GSTA4 or GSTA3 or GSTA5 or GSTK1 or GSTM2 or GSTA1 or GSTA2
   Evidence: PMID 10903891, 10903891, 10903891, 10903891 Closed in the default model.

90. MAR07628, EC 1.11.1.7
   O2 + phenylalanine -> 2-phenylacetamide + CO2 + H2O  (cytosol)
   Genes: PRDX6 or EPX or PXDN or PXDNL or LPO

91. MAR07756, EC 3.5.1.4
   2-phenylacetamide + H2O -> H+ + NH3 + phenylacetate  (cytosol)
   Genes: FAAH2

92. MAR08794
   ATP + CoA + phenylacetate -> AMP + phenylacetyl-CoA + PPi  (cytosol)

93. MAR08795
   glutamine + phenylacetyl-CoA -> CoA + phenylacetylglutamine  (cytosol)

94. MAR08796, EC 2.3.1.13
   glycine + phenylacetyl-CoA -> CoA + H+ + phenylacetylglycine  (cytosol)
   Genes: GLYAT Closed in the default model.

95. MAR08539, EC 1.14.16.1
   O2 + phenylalanine + tetrahydrobiopterin -> 4alpha-hydroxytetrahydrobiopterin + tyrosine  (cytosol)
   Genes: PAH Closed in the default model.

96. MAR06826, EC 1.97.1.10, 1.97.1.11
   3,3-diiodo-L-thyronine + iodide + NADP+ <-> NADPH + triiodothyronine  (cytosol)
   Genes: DIO3 or DIO2 or DIO1

97. MAR06854, EC 1.97.1.10
   iodide + NADP+ + triiodothyronine <-> NADPH + thyroxine  (cytosol)
   Genes: DIO2 or DIO1

98. MAR06829, EC 2.8.2.-
   3,3-diiodo-L-thyronine + PAPS -> 3,3-diiodo-L-thyronine-4-O-sulfate + H+ + PAP  (cytosol)
   Genes: NDST1 or UST or CHST10 or CHST8 or SULT4A1 or CHST5 or HS6ST1 or NDST4 or CHST4 or CHST7 or HS2ST1 or CHST9 or GAL3ST2 or NDST3 or NDST2 or HS6ST2 or SULT1B1 or CHST2 or GAL3ST3 or CHST6 or HS6ST3 or GAL3ST4 or SULT1C4 or SULT1C2
   Evidence: PMID 10199779, 9463486, 8767510, 11397879, 12039030 Closed in the default model.

99. MAR06831, EC 3.1.6.2
   3,3-diiodo-L-thyronine-4-O-sulfate + H2O -> 3,3-diiodo-L-thyronine + H+ + sulfate  (cytosol)
   Genes: STS
   Evidence: PMID 8767510, 2765556, 7263841, 11861502, 3988241 Closed in the default model.

100. MAR06834, EC 1.97.1.10
   3,3-diiodo-L-thyronine + iodide + NADP+ <-> NADPH + reverse triiodthyronine  (cytosol)
   Genes: DIO2 or DIO1

101. MAR06838, EC 2.8.2.-
   PAPS + reverse triiodthyronine -> 3,5,3-triiodothyronine-4-sulfate + H+ + PAP  (cytosol)
   Genes: SULT1B1 or SULT1C2
   Evidence: PMID 10199779, 9463486, 8767510, 11397879, 12039030 Closed in the default model.

102. MAR06839, EC 3.1.6.2
   3,5,3-triiodothyronine-4-sulfate + H2O -> H+ + reverse triiodthyronine + sulfate  (cytosol)
   Genes: STS
   Evidence: PMID 3988241, 8767510, 2765556, 7263841, 11861502 Closed in the default model.

103. MAR06844, EC 2.8.2.-
   3,5-diiodo-L-thyronine + PAPS -> 3,5-diiodo-L-thyronine-4-O-sulfate + H+ + PAP  (cytosol)
   Genes: SULT1B1 or SULT1C2
   Evidence: PMID 10199779, 9463486, 8767510, 11397879, 12039030 Closed in the default model.

104. MAR06845, EC 3.1.6.2
   3,5-diiodo-L-thyronine-4-O-sulfate + H2O -> 3,5-diiodo-L-thyronine + H+ + sulfate  (cytosol)
   Genes: STS
   Evidence: PMID 3988241, 8767510, 2765556, 7263841, 11861502 Closed in the default model.

105. MAR06850, EC 2.8.2.-
   3-monoiodo-L-thyronine + PAPS -> 3-monoiodo-L-thyronine-4-O-sulfate + H+ + PAP  (cytosol)
   Genes: SULT1B1 or SULT1C2
   Evidence: PMID 10199779, 9463486, 8767510, 11397879, 12039030 Closed in the default model.

106. MAR06851, EC 3.1.6.2
   3-monoiodo-L-thyronine-4-O-sulfate + H2O -> 3-monoiodo-L-thyronine + H+ + sulfate  (cytosol)
   Genes: STS
   Evidence: PMID 3988241, 8767510, 2765556, 7263841, 11861502 Closed in the default model.

Genes: PAH, IDO1, TDO2, IDO2, AFMID, KYNU, KMO, AADAT, KYAT3, KYAT1, ACMSD, GCDH, DDC, AOC1, MAOB, MAOA, ALDH3A2, ALDH2, ALDH1B1, ALDH9A1, ALDH7A1, GOT1, GOT2, TAT, HPD, TH, TYR, COMT, LRRC51, TOMT, DBH, PNMT, ALDH3B1, ALDH3A1, ALDH3B2, ALDH1A3, ADHFE1, ADH6, ADH1A, ADH7, ADH1B, ADH5, ADH4, ADH1C, AOC3, AOC2, IL4I1, HGD, GSTZ1, FAH, PRDX6, EPX, PXDN, PXDNL, LPO, MGST1, GSTO2, GSTP1, MGST2, GSTT2, GSTT2B, GSTM1, GSTM5, GSTM3, MGST3, GSTO1, HPGDS, GSTM4, GSTA4, GSTA3, GSTA5, GSTK1, GSTM2, GSTA1, GSTA2, MPO, TPO, CRYZ, DIO3, DIO2, DIO1, NDST1, UST, CHST10, CHST8, SULT4A1, CHST5, HS6ST1, NDST4, CHST4, CHST7, HS2ST1, CHST9, GAL3ST2, NDST3, NDST2, HS6ST2, SULT1B1, CHST2, GAL3ST3, CHST6, HS6ST3, GAL3ST4, SULT1C4, SULT1C2, STS, DCT, FAAH2, GLYAT